One subsystem of zhow (y1zh2/the-GEM-of-Kosakonia), a genome-scale metabolic model of an organism or community that the file does not name: 16 reactions and 19 genes.
The model file names no subsystems; reactions are grouped by the subsystem or pathway that their identifiers have in BiGG, VMH, KEGG or MetaCyc, so a group may be only a fragment of its pathway.

1. N-Acetylneuraminate pyruvate-lyase, EC 2.5.1.56
   N-Acetyl-D-mannosamine + H2O + Phosphoenolpyruvate <=> N-Acetylneuraminate + Phosphate  (cytosol)

2. Murein polymerizing transglycosylase
   2 Undecaprenyl-diphospho-N-acetylmuramoyl-(N-acetylglucosamine)-L-ala-D-glu-meso-2,6-diaminopimeloyl-D-ala-D-ala [cytosol] => 2 H+ [cytosol] + Two linked disacharide pentapeptide murein units (uncrosslinked, middle of chain) [periplasm] + 2 Undecaprenyl diphosphate [cytosol]
   Genes: orf00320 or orf01133 or orf03093 or orf03536 or (orf00320 and orf02708) or (orf01133 and orf02708) or (orf02708 and orf03536) or (orf00320 and orf02708 and orf03591) or (orf00464 and orf02708 and orf03591) or (orf01133 and orf02708 and orf03591) or (orf02708 and orf03536 and orf03591)

3. Murein crosslinking transpeptidase 1A:(A2pm->D-ala) (periplasm)
   Two linked disacharide pentapeptide murein units (uncrosslinked, middle of chain) => D-Alanine + Two disacharide linked murein units, pentapeptide crosslinked tetrapeptide (A2pm->D-ala) (middle of chain)  (periplasm)
   Genes: orf00320 or orf03092 or orf03536 or orf03596 or (orf00320 and orf03092 and orf03596) or (orf03092 and orf03536 and orf03596)

4. Murein D,D-carboxypeptidase (murein5px4p) (periplasm), EC 3.4.16.4
   H2O + Two disacharide linked murein units, pentapeptide crosslinked tetrapeptide (A2pm->D-ala) (middle of chain) => D-Alanine + Two disacharide linked murein units, tetrapeptide corsslinked tetrapeptide (A2pm->D-ala) (middle of chain)  (periplasm)
   Genes: orf00489 or orf01617 or orf02901 or orf03095 or orf03376

5. Murein L,D-carboxypeptidase (murein5px4p) (periplasm), EC 3.4.17.13
   H2O + Two disacharide linked murein units, pentapeptide crosslinked tetrapeptide (A2pm->D-ala) (middle of chain) => D-Alanyl-D-alanine + Two disacharide linked murein units, tripeptide crosslinked tetrapeptide (A2pm->D-ala) (middle of chain)  (periplasm)
   Genes: orf01628 or orf02465 or orf02661 or orf02821 or orf02942

6. Murein crosslinking transpeptidase 1B:(A2pm->A2pm) (periplasm)
   Two linked disacharide pentapeptide murein units (uncrosslinked, middle of chain) => D-Alanyl-D-alanine + Two disacharide linked murein units, pentapeptide corsslinked tripeptide (A2pm->A2pm) (middle of chain)  (periplasm)
   Genes: orf00320 or orf02465 or orf02821 or orf03536

7. Murein L,D-carboxypeptidase (murein5px3p) (periplasm), EC 3.4.17.13
   H2O + Two disacharide linked murein units, pentapeptide corsslinked tripeptide (A2pm->A2pm) (middle of chain) => D-Alanyl-D-alanine + Two disacharide linked murein units, tripeptide crosslinked tripeptide (A2pm->A2pm) (middle of chain)  (periplasm)
   Genes: orf01628 or orf02465 or orf02661 or orf02821 or orf02942

8. Murein D,D-carboxypeptidase (murein5p5p) (periplasm), EC 3.4.16.4
   H2O + Two linked disacharide pentapeptide murein units (uncrosslinked, middle of chain) => D-Alanine + Two linked disacharide pentapeptide and tetrapeptide murein units (uncrosslinked, middle of chain)  (periplasm)
   Genes: orf00489 or orf01617 or orf02901 or orf03095 or orf03376

9. Murein D,D-carboxypeptidase (murein5p4p) (periplasm), EC 3.4.16.4
   H2O + Two linked disacharide pentapeptide and tetrapeptide murein units (uncrosslinked, middle of chain) => D-Alanine + Two linked disacharide tetrapeptide murein units (uncrosslinked, middle of chain)  (periplasm)
   Genes: orf00489 or orf01617 or orf02901 or orf03095 or orf03376

10. Murein L,D-carboxypeptidase (murein4p4p) (periplasm), EC 3.4.17.13
   H2O + Two linked disacharide tetrapeptide murein units (uncrosslinked, middle of chain) => D-Alanine + Two linked disacharide tetrapeptide and tripeptide murein units (uncrosslinked, middle of chain)  (periplasm)
   Genes: orf01628 or orf02465 or orf02661 or orf02821 or orf02942

11. Murein L,D-carboxypeptidase (murein4p3p) (periplasm), EC 3.4.17.13
   H2O + Two linked disacharide tetrapeptide and tripeptide murein units (uncrosslinked, middle of chain) => D-Alanine + Two linked disacharide tripeptide murein units (uncrosslinked, middle of chain)  (periplasm)
   Genes: orf01628 or orf02465 or orf02661 or orf02821 or orf02942

12. Murein L,D-carboxypeptidase (murein5p5p) (periplasm), EC 3.4.17.13
   H2O + Two linked disacharide pentapeptide murein units (uncrosslinked, middle of chain) => D-Alanyl-D-alanine + Two linked disacharide pentapeptide and tripeptide murein units (uncrosslinked, middle of chain)  (periplasm)
   Genes: orf01628 or orf02465 or orf02661 or orf02821 or orf02942

13. Murein D,D-carboxypeptidase (murein5p3p) (periplasm), EC 3.4.16.4
   H2O + Two linked disacharide pentapeptide and tripeptide murein units (uncrosslinked, middle of chain) => D-Alanine + Two linked disacharide tetrapeptide and tripeptide murein units (uncrosslinked, middle of chain)  (periplasm)
   Genes: orf00489 or orf01617 or orf02901 or orf03095 or orf03376

14. Murein polymerizing transglycosylase 2 (three linked units)
   Two linked disacharide pentapeptide murein units (uncrosslinked, middle of chain) [periplasm] + Undecaprenyl-diphospho-N-acetylmuramoyl-(N-acetylglucosamine)-L-ala-D-glu-meso-2,6-diaminopimeloyl-D-ala-D-ala [cytosol] => H+ [cytosol] + Three linked disacharide pentapeptide murein units (uncrosslinked, middle of chain) [periplasm] + Undecaprenyl diphosphate [cytosol]
   Genes: orf00320 or orf01133 or orf03093 or orf03536 or (orf00320 and orf02708) or (orf01133 and orf02708) or (orf02708 and orf03536) or (orf00320 and orf02708 and orf03591) or (orf00464 and orf02708 and orf03591) or (orf01133 and orf02708 and orf03591) or (orf02708 and orf03536 and orf03591)

15. Murein crosslinking transpeptidase 1A:(A2pm->D-ala) (periplasm)
   Three linked disacharide pentapeptide murein units (uncrosslinked, middle of chain) => 2 D-Alanine + Three disacharide linked murein units (pentapeptide crosslinked tetrapeptide (A2pm->D-ala) tetrapeptide corsslinked tetrapeptide (A2pm->D-ala)) (middle of chain)  (periplasm)
   Genes: orf00320 or orf03092 or orf03536 or orf03596 or (orf00320 and orf03092 and orf03596) or (orf03092 and orf03536 and orf03596)

16. Murein D,D-carboxypeptidase (murein5px4px4p) (periplasm), EC 3.4.16.4
   H2O + Three disacharide linked murein units (pentapeptide crosslinked tetrapeptide (A2pm->D-ala) tetrapeptide corsslinked tetrapeptide (A2pm->D-ala)) (middle of chain) => D-Alanine + Three disacharide linked murein units (tetrapeptide crosslinked tetrapeptide (A2pm->D-ala) & tetrapeptide corsslinked tetrapeptide (A2pm->D-ala)) (middle of chain)  (periplasm)
   Genes: orf00489 or orf01617 or orf02901 or orf03095 or orf03376

Genes: orf00320, orf03092, orf03536, orf03596, orf02465, orf02821, orf00489, orf01617, orf02901, orf03095, orf03376, orf01628, orf02661, orf02942, orf01133, orf03093, orf02708, orf03591, orf00464

Subsystem: Murein Biosynthesis